Biosynthesis of amino acids - Providencia rustigianii
KEGG pathway prj01230
Organism: Providencia rustigianii (Prokaryotes > Bacteria > Enterobacteria > Providencia)
Projected from a reference pathway through KEGG orthologs, so not all of it need apply to this organism.
Class: Pathway map

This map presents a modular architecture of the biosynthesis pathways of twenty amino acids, which may be viewed as consisting of the core part and its extensions. The core part is the KEGG module for conversion of three-carbon compounds from glyceraldehyde-3P to pyruvate, together with the pathways around serine and glycine. This KEGG module is the most conserved one in the KEGG MODULE database and is found in almost all the completely sequenced genomes. The extensions are the pathways containing the reaction modules RM001, RM033, RM032, and RM002 for biosynthesis of branched-chain amino acids (left) and basic amino acids (bottom), and the pathways for biosynthesis of histidine and aromatic amino acids (top right). It is interesting to note that the so-called essential amino acids that cannot be synthesized in human and other organisms generally appear in these extensions. Furthermore, the bottom extension of basic amino acids appears to be most divergent containing multiple pathways for lysine biosynthesis and multiple gene sets for arginine biosynthesis.

Valine/isoleucine biosynthesis, pyruvate => valine / 2-oxobutanoate => isoleucine (module M00019, complete in this genome)
Step 1: Pyruvate => (S)-2-Acetolactate. (S)-2-Acetolactate + CO2 <=> 2 Pyruvate (R00226, EC 2.2.1.6). Catalysed by acetolactate synthase I/II/III large subunit: ilvB (NCTC6933_00612), ilvG (NCTC6933_03768); acetolactate synthase I/III small subunit: ilvN (NCTC6933_00613), ilvH (NCTC6933_02774); acetolactate synthase II small subunit: ilvM (NCTC6933_03767).
Step 2: (S)-2-Acetolactate <=> 3-Hydroxy-3-methyl-2-oxobutanoic acid (R05071, EC 1.1.1.86). Catalysed by ketol-acid reductoisomerase: ilvC (NCTC6933_03762).
Step 3: 3-Hydroxy-3-methyl-2-oxobutanoic acid => (R)-2,3-Dihydroxy-3-methylbutanoate. (R)-2,3-Dihydroxy-3-methylbutanoate + NADP+ <=> 3-Hydroxy-3-methyl-2-oxobutanoic acid + NADPH + H+ (R04440, EC 1.1.1.86). Catalysed by ketol-acid reductoisomerase: ilvC.
Alternative to steps 2-3: (S)-2-Acetolactate => (R)-2,3-Dihydroxy-3-methylbutanoate. (R)-2,3-Dihydroxy-3-methylbutanoate + NADP+ <=> (S)-2-Acetolactate + NADPH + H+ (R04439, EC 1.1.1.86). Catalysed by ketol-acid reductoisomerase: ilvC.
Step 4: (R)-2,3-Dihydroxy-3-methylbutanoate => 3-Methyl-2-oxobutanoic acid. (R)-2,3-Dihydroxy-3-methylbutanoate <=> 3-Methyl-2-oxobutanoic acid + H2O (R04441, EC 4.2.1.9). Catalysed by dihydroxy-acid dehydratase: ilvD_2 (NCTC6933_03765).
Step 5: 3-Methyl-2-oxobutanoic acid <=> L-Valine. L-Valine + 2-Oxoglutarate <=> 3-Methyl-2-oxobutanoic acid + L-Glutamate (R01214, EC 2.6.1.42). Catalysed by branched-chain amino acid aminotransferase: ilvE (NCTC6933_03766).
Step 6: New starting compound: 2-Oxobutanoate => (S)-2-Aceto-2-hydroxybutanoate. Pyruvate + 2-Oxobutanoate <=> (S)-2-Aceto-2-hydroxybutanoate + CO2 (R08648, EC 2.2.1.6). Catalysed by acetolactate synthase I/II/III large subunit: ilvB, ilvG; acetolactate synthase I/III small subunit: ilvN, ilvH; acetolactate synthase II small subunit: ilvM.
Step 7: (S)-2-Aceto-2-hydroxybutanoate <=> (R)-3-Hydroxy-3-methyl-2-oxopentanoate (R05069, EC 1.1.1.86). Catalysed by ketol-acid reductoisomerase: ilvC.
Step 8: (R)-3-Hydroxy-3-methyl-2-oxopentanoate => (R)-2,3-Dihydroxy-3-methylpentanoate. (R)-2,3-Dihydroxy-3-methylpentanoate + NADP+ <=> (R)-3-Hydroxy-3-methyl-2-oxopentanoate + NADPH + H+ (R05068, EC 1.1.1.86). Catalysed by ketol-acid reductoisomerase: ilvC.
Step 9: (R)-2,3-Dihydroxy-3-methylpentanoate => (S)-3-Methyl-2-oxopentanoic acid. (R)-2,3-Dihydroxy-3-methylpentanoate <=> (S)-3-Methyl-2-oxopentanoic acid + H2O (R05070, EC 4.2.1.9). Catalysed by dihydroxy-acid dehydratase: ilvD_2.
Step 10: (S)-3-Methyl-2-oxopentanoic acid <=> L-Isoleucine. L-Isoleucine + 2-Oxoglutarate <=> (S)-3-Methyl-2-oxopentanoic acid + L-Glutamate (R02199, EC 2.6.1.42). Catalysed by branched-chain amino acid aminotransferase: ilvE.

Lysine biosynthesis, succinyl-DAP pathway, aspartate => lysine (module M00016, complete in this genome)
Step 1: L-Aspartate => 4-Phospho-L-aspartate. ATP + L-Aspartate <=> ADP + 4-Phospho-L-aspartate (R00480, EC 2.7.2.4). Catalysed by aspartate kinase: lysC (NCTC6933_00507); bifunctional aspartokinase / homoserine dehydrogenase 1: thrA (NCTC6933_00725); bifunctional aspartokinase / homoserine dehydrogenase 2: metL (NCTC6933_03863).
Step 2: 4-Phospho-L-aspartate => L-Aspartate 4-semialdehyde. L-Aspartate 4-semialdehyde + Orthophosphate + NADP+ <=> 4-Phospho-L-aspartate + NADPH + H+ (R02291, EC 1.2.1.11). Catalysed by aspartate-semialdehyde dehydrogenase: asd (NCTC6933_00009).
Step 3: L-Aspartate 4-semialdehyde => (2S,4S)-4-Hydroxy-2,3,4,5-tetrahydrodipicolinate. L-Aspartate 4-semialdehyde + Pyruvate <=> (2S,4S)-4-Hydroxy-2,3,4,5-tetrahydrodipicolinate + H2O (R10147, EC 4.3.3.7). Catalysed by 4-hydroxy-tetrahydrodipicolinate synthase: dapA_1 (NCTC6933_01767), dapA_2 (NCTC6933_02117).
Step 4: (2S,4S)-4-Hydroxy-2,3,4,5-tetrahydrodipicolinate => 2,3,4,5-Tetrahydrodipicolinate. 2,3,4,5-Tetrahydrodipicolinate + NAD+ + H2O <=> (2S,4S)-4-Hydroxy-2,3,4,5-tetrahydrodipicolinate + NADH + H+ (R04198, EC 1.17.1.8). Catalysed by 4-hydroxy-tetrahydrodipicolinate reductase: dapB (NCTC6933_00748). Alternatively: 2,3,4,5-Tetrahydrodipicolinate + NADP+ + H2O <=> (2S,4S)-4-Hydroxy-2,3,4,5-tetrahydrodipicolinate + NADPH + H+ (R04199, EC 1.17.1.8). Catalysed by 4-hydroxy-tetrahydrodipicolinate reductase: dapB.
Step 5: 2,3,4,5-Tetrahydrodipicolinate => N-Succinyl-2-L-amino-6-oxoheptanedioate. Succinyl-CoA + 2,3,4,5-Tetrahydrodipicolinate + H2O <=> CoA + N-Succinyl-2-L-amino-6-oxoheptanedioate (R04365, EC 2.3.1.117). Catalysed by 2,3,4,5-tetrahydropyridine-2,6-dicarboxylate N-succinyltransferase: dapD (NCTC6933_03161).
Step 6: N-Succinyl-2-L-amino-6-oxoheptanedioate => N-Succinyl-LL-2,6-diaminoheptanedioate. N-Succinyl-LL-2,6-diaminoheptanedioate + 2-Oxoglutarate <=> N-Succinyl-2-L-amino-6-oxoheptanedioate + L-Glutamate (R04475, EC 2.6.1.17). Catalysed by acetylornithine/N-succinyldiaminopimelate aminotransferase: argD (NCTC6933_00404).
Step 7: N-Succinyl-LL-2,6-diaminoheptanedioate => LL-2,6-Diaminoheptanedioate. N-Succinyl-LL-2,6-diaminoheptanedioate + H2O <=> Succinate + LL-2,6-Diaminoheptanedioate (R02734, EC 3.5.1.18). Catalysed by succinyl-diaminopimelate desuccinylase: dapE_1 (NCTC6933_02102).
Step 8: LL-2,6-Diaminoheptanedioate <=> meso-2,6-Diaminoheptanedioate (R02735, EC 5.1.1.7). Catalysed by diaminopimelate epimerase: dapF (NCTC6933_03726).
Step 9: meso-2,6-Diaminoheptanedioate => L-Lysine. meso-2,6-Diaminoheptanedioate <=> L-Lysine + CO2 (R00451, EC 4.1.1.20). Catalysed by diaminopimelate decarboxylase: lysA (NCTC6933_00958).

Methionine biosynthesis, aspartate => homoserine => methionine (module M00017, complete in this genome)
Step 1: L-Aspartate => 4-Phospho-L-aspartate. Reaction R00480 (lysC, thrA, metL), as in step 1 of module M00016.
Step 2: 4-Phospho-L-aspartate => L-Aspartate 4-semialdehyde. Reaction R02291 (asd), as in step 2 of module M00016.
Step 3: L-Aspartate 4-semialdehyde => L-Homoserine. L-Homoserine + NAD+ <=> L-Aspartate 4-semialdehyde + NADH + H+ (R01773, EC 1.1.1.3). Catalysed by bifunctional aspartokinase / homoserine dehydrogenase 1: thrA; bifunctional aspartokinase / homoserine dehydrogenase 2: metL. Alternatively: L-Homoserine + NADP+ <=> L-Aspartate 4-semialdehyde + NADPH + H+ (R01775, EC 1.1.1.3). Catalysed by bifunctional aspartokinase / homoserine dehydrogenase 1: thrA; bifunctional aspartokinase / homoserine dehydrogenase 2: metL.
Step 4: L-Homoserine => O-Succinyl-L-homoserine. Succinyl-CoA + L-Homoserine <=> CoA + O-Succinyl-L-homoserine (R01777, EC 2.3.1.46). Catalysed by homoserine O-succinyltransferase/O-acetyltransferase: metA (NCTC6933_00492).
Step 5: O-Succinyl-L-homoserine => L-Cystathionine. O-Succinyl-L-homoserine + L-Cysteine <=> L-Cystathionine + Succinate (R03260, EC 2.5.1.48). Catalysed by cystathionine gamma-synthase: metB (NCTC6933_03864).
Step 6: From the product of step 3: L-Homoserine => O-Phospho-L-homoserine. ATP + L-Homoserine <=> ADP + O-Phospho-L-homoserine (R01771, EC 2.7.1.39). Catalysed by homoserine kinase: thrB (NCTC6933_00726).
Step 7: O-Phospho-L-homoserine => L-Cystathionine. Reaction R13363. No gene is listed for this step.
Step 8: L-Cystathionine => L-Homocysteine. L-Cystathionine + H2O <=> L-Homocysteine + Ammonia + Pyruvate (R01286, EC 4.4.1.13). Catalysed by cysteine-S-conjugate beta-lyase: metC (NCTC6933_00773).
Step 9: L-Homocysteine => L-Methionine. 5-Methyltetrahydrofolate + L-Homocysteine <=> Tetrahydrofolate + L-Methionine (R00946, EC 2.1.1.13). Catalysed by 5-methyltetrahydrofolate--homocysteine methyltransferase: metH (NCTC6933_00503). Alternatively: 5-Methyltetrahydropteroyltri-L-glutamate + L-Homocysteine <=> Tetrahydropteroyltri-L-glutamate + L-Methionine (R04405, EC 2.1.1.14). Catalysed by 5-methyltetrahydropteroyltriglutamate--homocysteine methyltransferase: metE (NCTC6933_00621), xecA1 (NCTC6933_01880).

Histidine biosynthesis, PRPP => histidine (module M00026, complete in this genome)
Step 1: 5-Phospho-alpha-D-ribose 1-diphosphate => 1-(5-Phospho-D-ribosyl)-ATP. 1-(5-Phospho-D-ribosyl)-ATP + Diphosphate <=> ATP + 5-Phospho-alpha-D-ribose 1-diphosphate (R01071, EC 2.4.2.17). Catalysed by ATP phosphoribosyltransferase: hisG (NCTC6933_01251).
Step 2: 1-(5-Phospho-D-ribosyl)-ATP => Phosphoribosyl-AMP. 1-(5-Phospho-D-ribosyl)-ATP + H2O <=> Phosphoribosyl-AMP + Diphosphate (R04035, EC 3.6.1.31). Catalysed by phosphoribosyl-AMP cyclohydrolase / phosphoribosyl-ATP pyrophosphohydrolase: hisE (NCTC6933_01243).
Step 3: Phosphoribosyl-AMP => 5-(5-Phospho-D-ribosylaminoformimino)-1-(5-phosphoribosyl)-imidazole-4-carboxamide. Phosphoribosyl-AMP + H2O <=> 5-(5-Phospho-D-ribosylaminoformimino)-1-(5-phosphoribosyl)-imidazole-4-carboxamide (R04037, EC 3.5.4.19). Catalysed by phosphoribosyl-AMP cyclohydrolase / phosphoribosyl-ATP pyrophosphohydrolase: hisE.
Step 4: 5-(5-Phospho-D-ribosylaminoformimino)-1-(5-phosphoribosyl)-imidazole-4-carboxamide <=> N-(5'-Phospho-D-1'-ribulosylformimino)-5-amino-1-(5''-phospho-D-ribosyl)-4-imidazolecarboxamide (R04640, EC 5.3.1.16). Catalysed by phosphoribosylformimino-5-aminoimidazole carboxamide ribotide isomerase: hisA_1 (NCTC6933_01245), hisA_2 (NCTC6933_01246).
Step 5: N-(5'-Phospho-D-1'-ribulosylformimino)-5-amino-1-(5''-phospho-D-ribosyl)-4-imidazolecarboxamide => D-erythro-1-(Imidazol-4-yl)glycerol 3-phosphate. N-(5'-Phospho-D-1'-ribulosylformimino)-5-amino-1-(5''-phospho-D-ribosyl)-4-imidazolecarboxamide + L-Glutamine <=> D-erythro-1-(Imidazol-4-yl)glycerol 3-phosphate + 1-(5'-Phosphoribosyl)-5-amino-4-imidazolecarboxamide + L-Glutamate (R04558, EC 4.3.2.10). Catalysed by imidazole glycerol-phosphate synthase subunit HisF: hisF (NCTC6933_01244); imidazole glycerol-phosphate synthase subunit HisH: hisH (NCTC6933_01247).
Step 6: D-erythro-1-(Imidazol-4-yl)glycerol 3-phosphate => 3-(Imidazol-4-yl)-2-oxopropyl phosphate. D-erythro-1-(Imidazol-4-yl)glycerol 3-phosphate <=> 3-(Imidazol-4-yl)-2-oxopropyl phosphate + H2O (R03457, EC 4.2.1.19). Catalysed by imidazoleglycerol-phosphate dehydratase / histidinol-phosphatase: hisB (NCTC6933_01248).
Step 7: 3-(Imidazol-4-yl)-2-oxopropyl phosphate => L-Histidinol phosphate. L-Histidinol phosphate + 2-Oxoglutarate <=> 3-(Imidazol-4-yl)-2-oxopropyl phosphate + L-Glutamate (R03243, EC 2.6.1.9). Catalysed by histidinol-phosphate aminotransferase: hisC (NCTC6933_01249), hisC2 (NCTC6933_02153).
Step 8: L-Histidinol phosphate => L-Histidinol. L-Histidinol phosphate + H2O <=> L-Histidinol + Orthophosphate (R03013, EC 3.1.3.15). Catalysed by imidazoleglycerol-phosphate dehydratase / histidinol-phosphatase: hisB.
Step 9: L-Histidinol => L-Histidinal. L-Histidinol + NAD+ <=> L-Histidinal + NADH + H+ (R03012, EC 1.1.1.23). Catalysed by histidinol dehydrogenase: hisD (NCTC6933_01250).
Step 10: L-Histidinal => L-Histidine. L-Histidinal + H2O + NAD+ <=> L-Histidine + NADH + H+ (R01163, EC 1.1.1.23). Catalysed by histidinol dehydrogenase: hisD.

Shikimate pathway, phosphoenolpyruvate + erythrose-4P => chorismate (module M00022, complete in this genome)
Step 1: Phosphoenolpyruvate + D-Erythrose 4-phosphate => 2-Dehydro-3-deoxy-D-arabino-heptonate 7-phosphate. Phosphoenolpyruvate + D-Erythrose 4-phosphate + H2O <=> 2-Dehydro-3-deoxy-D-arabino-heptonate 7-phosphate + Orthophosphate (R01826, EC 2.5.1.54). Catalysed by 3-deoxy-7-phosphoheptulonate synthase: aroH (NCTC6933_00069), aroF (NCTC6933_01007), aroG_1 (NCTC6933_01129), aroG_2 (NCTC6933_01652).
Step 2: 2-Dehydro-3-deoxy-D-arabino-heptonate 7-phosphate => 3-Dehydroquinate. 2-Dehydro-3-deoxy-D-arabino-heptonate 7-phosphate <=> 3-Dehydroquinate + Orthophosphate (R03083, EC 4.2.3.4). Catalysed by 3-dehydroquinate synthase: aroB (NCTC6933_00087).
Step 3: 3-Dehydroquinate => 3-Dehydroshikimate. 3-Dehydroquinate <=> 3-Dehydroshikimate + H2O (R03084, EC 4.2.1.10). Catalysed by 3-dehydroquinate dehydratase II: aroQ (NCTC6933_03354).
Step 4: 3-Dehydroshikimate => Shikimate. Shikimate + NADP+ <=> 3-Dehydroshikimate + NADPH + H+ (R02413, EC 1.1.1.25). Catalysed by shikimate dehydrogenase: aroE (NCTC6933_03781).
Step 5: Shikimate => Shikimate 3-phosphate. ATP + Shikimate <=> ADP + Shikimate 3-phosphate (R02412, EC 2.7.1.71). Catalysed by shikimate kinase: aroK (NCTC6933_00088), aroL (NCTC6933_00985).
Step 6: Shikimate 3-phosphate => 5-O-(1-Carboxyvinyl)-3-phosphoshikimate. Phosphoenolpyruvate + Shikimate 3-phosphate <=> Orthophosphate + 5-O-(1-Carboxyvinyl)-3-phosphoshikimate (R03460, EC 2.5.1.19). Catalysed by 3-phosphoshikimate 1-carboxyvinyltransferase: aroA (NCTC6933_01315).
Step 7: 5-O-(1-Carboxyvinyl)-3-phosphoshikimate => Chorismate. 5-O-(1-Carboxyvinyl)-3-phosphoshikimate <=> Chorismate + Orthophosphate (R01714, EC 4.2.3.5). Catalysed by chorismate synthase: aroC (NCTC6933_02387).

Tryptophan biosynthesis, chorismate => tryptophan (module M00023, complete in this genome)
Step 1: Chorismate => Anthranilate. Chorismate + Ammonia <=> Anthranilate + Pyruvate + H2O (R00985, EC 4.1.3.27). Catalysed by anthranilate synthase component I: trpE (NCTC6933_02000); anthranilate synthase component II: trpG_2 (NCTC6933_02001). Alternatively: Chorismate + L-Glutamine <=> Anthranilate + Pyruvate + L-Glutamate (R00986, EC 4.1.3.27). Catalysed by anthranilate synthase component I: trpE; anthranilate synthase component II: trpG_2.
Step 2: Anthranilate => N-(5-Phospho-D-ribosyl)anthranilate. N-(5-Phospho-D-ribosyl)anthranilate + Diphosphate <=> Anthranilate + 5-Phospho-alpha-D-ribose 1-diphosphate (R01073, EC 2.4.2.18). Catalysed by anthranilate phosphoribosyltransferase: trpD (NCTC6933_02002).
Step 3: N-(5-Phospho-D-ribosyl)anthranilate <=> 1-(2-Carboxyphenylamino)-1-deoxy-D-ribulose 5-phosphate (R03509, EC 5.3.1.24). Catalysed by indole-3-glycerol phosphate synthase / phosphoribosylanthranilate isomerase: trpC (NCTC6933_02003).
Step 4: 1-(2-Carboxyphenylamino)-1-deoxy-D-ribulose 5-phosphate => Indoleglycerol phosphate. 1-(2-Carboxyphenylamino)-1-deoxy-D-ribulose 5-phosphate <=> Indoleglycerol phosphate + CO2 + H2O (R03508, EC 4.1.1.48). Catalysed by indole-3-glycerol phosphate synthase / phosphoribosylanthranilate isomerase: trpC.
Step 5: Indoleglycerol phosphate => L-Tryptophan. L-Serine + Indoleglycerol phosphate <=> L-Tryptophan + D-Glyceraldehyde 3-phosphate + H2O (R02722, EC 4.2.1.20). Catalysed by tryptophan synthase alpha chain: trpA (NCTC6933_02005); tryptophan synthase beta chain: trpB (NCTC6933_02004).

Glycolysis, core module involving three-carbon compounds (module M00002, complete in this genome)
Step 1: Glycerone phosphate <=> D-Glyceraldehyde 3-phosphate. D-Glyceraldehyde 3-phosphate <=> Glycerone phosphate (R01015, EC 5.3.1.1). Catalysed by triosephosphate isomerase (TIM): tpiA (NCTC6933_03886).
Step 2: D-Glyceraldehyde 3-phosphate <=> 3-Phospho-D-glyceroyl phosphate. D-Glyceraldehyde 3-phosphate + Orthophosphate + NAD+ <=> 3-Phospho-D-glyceroyl phosphate + NADH + H+ (R01061, EC 1.2.1.12). Catalysed by glyceraldehyde 3-phosphate dehydrogenase (phosphorylating): gapA (NCTC6933_02042).
Step 3: 3-Phospho-D-glyceroyl phosphate <=> 3-Phospho-D-glycerate. ATP + 3-Phospho-D-glycerate <=> ADP + 3-Phospho-D-glyceroyl phosphate (R01512, EC 2.7.2.3). Catalysed by phosphoglycerate kinase: pgk (NCTC6933_00870).
Step 4: 3-Phospho-D-glycerate <=> 2-Phospho-D-glycerate. 2-Phospho-D-glycerate <=> 3-Phospho-D-glycerate (R01518, EC 5.4.2.11). Catalysed by 2,3-bisphosphoglycerate-dependent phosphoglycerate mutase: gpmA (NCTC6933_01131); 2,3-bisphosphoglycerate-dependent phosphoglycerate mutase: cobC (NCTC6933_00716).
Step 5: 2-Phospho-D-glycerate <=> Phosphoenolpyruvate. 2-Phospho-D-glycerate <=> Phosphoenolpyruvate + H2O (R00658, EC 4.2.1.11). Catalysed by enolase 1/2/3: eno (NCTC6933_02993).
Step 6: Phosphoenolpyruvate => Pyruvate. ATP + Pyruvate <=> ADP + Phosphoenolpyruvate (R00200, EC 2.7.1.40). Catalysed by pyruvate kinase: pykF (NCTC6933_01667), pykA (NCTC6933_01813).

Ornithine biosynthesis, glutamate => ornithine (module M00028, complete in this genome)
Step 1: L-Glutamate => N-Acetyl-L-glutamate. Acetyl-CoA + L-Glutamate <=> CoA + N-Acetyl-L-glutamate (R00259, EC 2.3.1.1). Catalysed by amino-acid N-acetyltransferase: argA (NCTC6933_03183).
Step 2: N-Acetyl-L-glutamate => N-Acetyl-L-glutamate 5-phosphate. ATP + N-Acetyl-L-glutamate <=> ADP + N-Acetyl-L-glutamate 5-phosphate (R02649, EC 2.7.2.8). Catalysed by acetylglutamate kinase: argB (NCTC6933_03855).
Step 3: N-Acetyl-L-glutamate 5-phosphate => N-Acetyl-L-glutamate 5-semialdehyde. N-Acetyl-L-glutamate 5-semialdehyde + Orthophosphate + NADP+ <=> N-Acetyl-L-glutamate 5-phosphate + NADPH + H+ (R03443, EC 1.2.1.38). Catalysed by N-acetyl-gamma-glutamyl-phosphate reductase: argC (NCTC6933_03856).
Step 4: N-Acetyl-L-glutamate 5-semialdehyde => N-Acetylornithine. N-Acetylornithine + 2-Oxoglutarate <=> N-Acetyl-L-glutamate 5-semialdehyde + L-Glutamate (R02283, EC 2.6.1.11). Catalysed by acetylornithine/N-succinyldiaminopimelate aminotransferase: argD.
Step 5: N-Acetylornithine => L-Ornithine. N-Acetylornithine + H2O <=> Acetate + L-Ornithine (R00669, EC 3.5.1.16). Catalysed by acetylornithine deacetylase: argE (NCTC6933_03857).

Pentose phosphate pathway, non-oxidative phase, fructose-6P => ribose-5P (module M00007, complete in this genome)
Step 1: D-Fructose 6-phosphate + D-Glyceraldehyde 3-phosphate <=> D-Erythrose 4-phosphate + D-Xylulose 5-phosphate (R01067, EC 2.2.1.1). Catalysed by transketolase: tktA (NCTC6933_00868).
Step 2: D-Erythrose 4-phosphate + D-Fructose 6-phosphate <=> Sedoheptulose 7-phosphate + D-Glyceraldehyde 3-phosphate. Sedoheptulose 7-phosphate + D-Glyceraldehyde 3-phosphate <=> D-Erythrose 4-phosphate + D-Fructose 6-phosphate (R08575, EC 2.2.1.2). Catalysed by transaldolase: talB (NCTC6933_00732).
Step 3: Sedoheptulose 7-phosphate + D-Glyceraldehyde 3-phosphate <=> D-Ribose 5-phosphate + D-Xylulose 5-phosphate (R01641, EC 2.2.1.1). Catalysed by transketolase: tktA.
Step 4: D-Xylulose 5-phosphate <=> D-Ribulose 5-phosphate. D-Ribulose 5-phosphate <=> D-Xylulose 5-phosphate (R01529, EC 5.1.3.1). Catalysed by ribulose-phosphate 3-epimerase: rpe (NCTC6933_00084).
Step 5: D-Ribulose 5-phosphate <=> D-Ribose 5-phosphate. D-Ribose 5-phosphate <=> D-Ribulose 5-phosphate (R01056, EC 5.3.1.6). Catalysed by ribose 5-phosphate isomerase A: rpiA (NCTC6933_02725).

Serine biosynthesis, glycerate-3P => serine (module M00020, complete in this genome)
Step 1: 3-Phospho-D-glycerate <=> 3-Phosphonooxypyruvate. 3-Phospho-D-glycerate + NAD+ <=> 3-Phosphonooxypyruvate + NADH + H+ (R01513, EC 1.1.1.95). Catalysed by D-3-phosphoglycerate dehydrogenase / 2-oxoglutarate reductase: serA (NCTC6933_02724).
Step 2: 3-Phosphonooxypyruvate <=> O-Phospho-L-serine. O-Phospho-L-serine + 2-Oxoglutarate <=> 3-Phosphonooxypyruvate + L-Glutamate (R04173, EC 2.6.1.52). Catalysed by phosphoserine aminotransferase: serC_2 (NCTC6933_01314).
Step 3: O-Phospho-L-serine => L-Serine. O-Phospho-L-serine + H2O <=> L-Serine + Orthophosphate (R00582, EC 3.1.3.3). Catalysed by phosphoserine phosphatase: serB (NCTC6933_00702).

Phenylalanine biosynthesis, chorismate => phenylpyruvate => phenylalanine (module M00024, complete in this genome)
Step 1: Chorismate <=> Prephenate (R01715, EC 5.4.99.5). Catalysed by chorismate mutase / prephenate dehydratase: pheA (NCTC6933_01010); chorismate mutase / prephenate dehydrogenase: tyrA (NCTC6933_01008).
Step 2: Prephenate => Phenylpyruvate. Prephenate <=> Phenylpyruvate + H2O + CO2 (R01373, EC 4.2.1.51). Catalysed by chorismate mutase / prephenate dehydratase: pheA.
Step 3: Phenylpyruvate => L-Phenylalanine. L-Phenylalanine + 2-Oxoglutarate <=> Phenylpyruvate + L-Glutamate (R00694, EC 2.6.1.1, 2.6.1.57, 2.6.1.9). Catalysed by aspartate aminotransferase: aspC_2 (NCTC6933_01341); histidinol-phosphate aminotransferase: hisC, hisC2; aromatic-amino-acid transaminase: tyrB (NCTC6933_00605).

Tyrosine biosynthesis, chorismate => HPP => tyrosine (module M00025, complete in this genome)
Step 1: Chorismate => Prephenate. Reaction R01715 (pheA, tyrA), as in step 1 of module M00024.
Step 2: Prephenate => 3-(4-Hydroxyphenyl)pyruvate. Prephenate + NAD+ <=> 3-(4-Hydroxyphenyl)pyruvate + CO2 + NADH + H+ (R01728, EC 1.3.1.12). Catalysed by chorismate mutase / prephenate dehydrogenase: tyrA.
Step 3: 3-(4-Hydroxyphenyl)pyruvate => L-Tyrosine. L-Tyrosine + 2-Oxoglutarate <=> 3-(4-Hydroxyphenyl)pyruvate + L-Glutamate (R00734, EC 2.6.1.1, 2.6.1.57, 2.6.1.9). Catalysed by aspartate aminotransferase: aspC_2; histidinol-phosphate aminotransferase: hisC, hisC2; aromatic-amino-acid transaminase: tyrB.

Citrate cycle, first carbon oxidation, oxaloacetate => 2-oxoglutarate (module M00010, complete in this genome)
Step 1: Oxaloacetate + Acetyl-CoA => Citrate. Citrate + CoA <=> Acetyl-CoA + H2O + Oxaloacetate (R00351, EC 2.3.3.1, 2.3.3.5). Catalysed by citrate synthase: gltA (NCTC6933_01101); 2-methylcitrate synthase: prpC (NCTC6933_02689).
Step 2: Citrate => Isocitrate. Citrate <=> cis-Aconitate + H2O (R01325, EC 4.2.1.3). Catalysed by aconitate hydratase: acnA (NCTC6933_01986); aconitate hydratase 2 / 2-methylisocitrate dehydratase: acnB (NCTC6933_02731). Then: Isocitrate <=> cis-Aconitate + H2O (R01900, EC 4.2.1.3). Catalysed by aconitate hydratase: acnA; aconitate hydratase 2 / 2-methylisocitrate dehydratase: acnB. Alternatively: Citrate <=> Isocitrate (R01324, EC 4.2.1.3). Catalysed by aconitate hydratase: acnA; aconitate hydratase 2 / 2-methylisocitrate dehydratase: acnB.
Step 3: Isocitrate => 2-Oxoglutarate. Isocitrate + NADP+ <=> Oxalosuccinate + NADPH + H+ (R01899, EC 1.1.1.42). Catalysed by isocitrate dehydrogenase: icd (NCTC6933_02169). Then: Oxalosuccinate <=> 2-Oxoglutarate + CO2 (R00268, EC 1.1.1.42). Catalysed by isocitrate dehydrogenase: icd. Alternatively: Isocitrate + NADP+ <=> 2-Oxoglutarate + CO2 + NADPH + H+ (R00267, EC 1.1.1.42). Catalysed by isocitrate dehydrogenase: icd.

Proline biosynthesis, glutamate => proline (module M00015, complete in this genome)
Step 1: L-Glutamate => L-Glutamyl 5-phosphate. ATP + L-Glutamate <=> ADP + L-Glutamyl 5-phosphate (R00239, EC 2.7.2.11). Catalysed by glutamate 5-kinase: proB (NCTC6933_00983).
Step 2: L-Glutamyl 5-phosphate => L-Glutamate 5-semialdehyde. L-Glutamate 5-semialdehyde + Orthophosphate + NADP+ <=> L-Glutamyl 5-phosphate + NADPH + H+ (R03313, EC 1.2.1.41). Catalysed by glutamate-5-semialdehyde dehydrogenase: proA_2 (NCTC6933_00984).
Step 3: L-Glutamate 5-semialdehyde => (S)-1-Pyrroline-5-carboxylate. L-Glutamate 5-semialdehyde <=> (S)-1-Pyrroline-5-carboxylate + H2O (R03314). Non-enzymatic.
Step 4: (S)-1-Pyrroline-5-carboxylate => L-Proline. L-Proline + NADP+ <=> (S)-1-Pyrroline-5-carboxylate + NADPH + H+ (R01251, EC 1.5.1.2). Catalysed by pyrroline-5-carboxylate reductase: proC (NCTC6933_00947).

Arginine biosynthesis, ornithine => arginine (module M00844, complete in this genome)
Step 1: Carbamoyl phosphate + L-Ornithine => L-Citrulline. Carbamoyl phosphate + L-Ornithine <=> Orthophosphate + L-Citrulline (R01398, EC 2.1.3.3). Catalysed by ornithine carbamoyltransferase: argI (NCTC6933_03590).
Step 2: L-Citrulline + L-Aspartate => N-(L-Arginino)succinate. ATP + L-Citrulline + L-Aspartate <=> AMP + Diphosphate + N-(L-Arginino)succinate (R01954, EC 6.3.4.5). Catalysed by argininosuccinate synthase: argG (NCTC6933_03854).
Step 3: N-(L-Arginino)succinate => L-Arginine + Fumarate. N-(L-Arginino)succinate <=> Fumarate + L-Arginine (R01086, EC 4.3.2.1). Catalysed by argininosuccinate lyase: argH_1 (NCTC6933_03852).

Cysteine biosynthesis, serine => cysteine (module M00021, complete in this genome)
Step 1: L-Serine => O-Acetyl-L-serine. L-Serine + Acetyl-CoA <=> O-Acetyl-L-serine + CoA (R00586, EC 2.3.1.30). Catalysed by serine O-acetyltransferase: cysE (NCTC6933_03911).
Step 2: O-Acetyl-L-serine + Hydrogen sulfide => L-Cysteine. O-Acetyl-L-serine + Hydrogen sulfide <=> L-Cysteine + Acetate (R00897, EC 2.5.1.47). Catalysed by cysteine synthase: cysK (NCTC6933_02482).

Isoleucine biosynthesis, pyruvate => 2-oxobutanoate (module M00535, partly present)
Step 1: Pyruvate => (R)-2-Methylmalate. Reaction R07399. No gene is listed for this step.
Step 2: (R)-2-Methylmalate => 2-Methylmaleate. (R)-2-Methylmalate <=> 2-Methylmaleate + H2O (R03896, EC 4.2.1.35). Catalysed by 3-isopropylmalate/(R)-2-methylmalate dehydratase large subunit: leuC_1 (NCTC6933_02783), leuC_2 (NCTC6933_02784); 3-isopropylmalate/(R)-2-methylmalate dehydratase small subunit: leuD (NCTC6933_02785).
Step 3: 2-Methylmaleate => D-erythro-3-Methylmalate. 2-Methylmaleate + H2O <=> D-erythro-3-Methylmalate (R03898, EC 4.2.1.35). Catalysed by 3-isopropylmalate/(R)-2-methylmalate dehydratase large subunit: leuC_1, leuC_2; 3-isopropylmalate/(R)-2-methylmalate dehydratase small subunit: leuD.
Step 4: D-erythro-3-Methylmalate => 2-Oxobutanoate. 2-Oxobutanoate + CO2 + NADH + H+ <=> D-erythro-3-Methylmalate + NAD+ (R00994, EC 1.1.1.85). Catalysed by 3-isopropylmalate dehydrogenase: leuB (NCTC6933_02782).

Cysteine biosynthesis, methionine => cysteine (module M00609, partly present)
Step 1: L-Methionine => S-Adenosyl-L-methionine. Orthophosphate + Diphosphate + S-Adenosyl-L-methionine <=> ATP + L-Methionine + H2O (R00177, EC 2.5.1.6). Catalysed by S-adenosylmethionine synthetase: metK (NCTC6933_02794).
Step 2: S-Adenosyl-L-methionine => S-Adenosyl-L-homocysteine. Reaction R10404. No gene is listed for this step.
Step 3: S-Adenosyl-L-homocysteine => S-Ribosyl-L-homocysteine. S-Adenosyl-L-homocysteine + H2O <=> S-Ribosyl-L-homocysteine + Adenine (R00194, EC 3.2.2.9). Catalysed by adenosylhomocysteine nucleosidase: mtnN (NCTC6933_02999).
Step 4: S-Ribosyl-L-homocysteine => L-Homocysteine. S-Ribosyl-L-homocysteine <=> (S)-4,5-Dihydroxypentane-2,3-dione + L-Homocysteine (R01291, EC 4.4.1.21). Catalysed by S-ribosylhomocysteine lyase: luxS_1 (NCTC6933_00997), luxS_2 (NCTC6933_00998).
Step 5: L-Homocysteine => L-Cystathionine. Reaction R10305. No gene is listed for this step.
Step 6: L-Cystathionine => L-Cysteine. Reaction R01001. No gene is listed for this step.

Formaldehyde assimilation, ribulose monophosphate pathway (module M00345, partly present)
Step 1: D-Ribulose 5-phosphate + Formaldehyde <=> D-arabino-Hex-3-ulose 6-phosphate. Reaction R05338. No gene is listed for this step.
Step 2: D-arabino-Hex-3-ulose 6-phosphate <=> D-Fructose 6-phosphate. Reaction R05339. No gene is listed for this step.
Step 3: D-Fructose 6-phosphate <=> D-Fructose 1,6-bisphosphate. ATP + D-Fructose 6-phosphate <=> ADP + D-Fructose 1,6-bisphosphate (R00756, EC 2.7.1.11). Catalysed by 6-phosphofructokinase 1: pfkA (NCTC6933_03889).
Step 4: D-Fructose 1,6-bisphosphate <=> D-Glyceraldehyde 3-phosphate. D-Fructose 1,6-bisphosphate <=> Glycerone phosphate + D-Glyceraldehyde 3-phosphate (R01068, EC 4.1.2.13). Catalysed by fructose-bisphosphate aldolase, class II: fbaA (NCTC6933_00871).

Further reactions
N-Acetyl-L-citrulline => L-Citrulline. N-Acetyl-L-citrulline + H2O <=> Acetate + L-Citrulline (R09107, EC 3.5.1.16). Catalysed by acetylornithine deacetylase: argE.
L-2-Amino-6-oxoheptanedioate => meso-2,6-Diaminoheptanedioate. meso-2,6-Diaminoheptanedioate + NADP+ + H2O <=> L-2-Amino-6-oxoheptanedioate + Ammonia + NADPH + H+ (R02755, EC 1.4.1.16). Catalysed by diaminopimelate dehydrogenase: ddh (NCTC6933_03031).
L-Threonine => 2-Oxobutanoate. L-Threonine <=> 2-Oxobutanoate + Ammonia (R00996, EC 4.3.1.19). Catalysed by threonine dehydratase: ilvA (NCTC6933_03764).
O-Phospho-L-homoserine => L-Threonine. O-Phospho-L-homoserine + H2O <=> L-Threonine + Orthophosphate (R01466, EC 4.2.3.1). Catalysed by threonine synthase: thrC (NCTC6933_00727).
Prephenate => L-Arogenate. Oxaloacetate + L-Arogenate <=> L-Aspartate + Prephenate (R01731, EC 2.6.1.57). Catalysed by aromatic-amino-acid transaminase: tyrB.
L-Arogenate => L-Phenylalanine. L-Arogenate <=> L-Phenylalanine + H2O + CO2 (R00691, EC 4.2.1.51). Catalysed by chorismate mutase / prephenate dehydratase: pheA.
D-Ribose 5-phosphate => 5-Phospho-alpha-D-ribose 1-diphosphate. ATP + D-Ribose 5-phosphate <=> AMP + 5-Phospho-alpha-D-ribose 1-diphosphate (R01049, EC 2.7.6.1). Catalysed by ribose-phosphate pyrophosphokinase: prs (NCTC6933_01749).
3-Methyl-2-oxobutanoic acid => alpha-Isopropylmalate. alpha-Isopropylmalate + CoA <=> Acetyl-CoA + 3-Methyl-2-oxobutanoic acid + H2O (R01213, EC 2.3.3.13). Catalysed by 2-isopropylmalate synthase: leuA (NCTC6933_02781).
alpha-Isopropylmalate => (2R,3S)-3-Isopropylmalate. (2R,3S)-3-Isopropylmalate <=> alpha-Isopropylmalate (R10170, EC 4.2.1.33). Catalysed by 3-isopropylmalate/(R)-2-methylmalate dehydratase large subunit: leuC_1, leuC_2; 3-isopropylmalate/(R)-2-methylmalate dehydratase small subunit: leuD.
(2R,3S)-3-Isopropylmalate => 4-Methyl-2-oxopentanoate. (2R,3S)-3-Isopropylmalate + NAD+ <=> 4-Methyl-2-oxopentanoate + CO2 + NADH + H+ (R10052, EC 1.1.1.85). Catalysed by 3-isopropylmalate dehydrogenase: leuB.
L-Aspartate <=> Oxaloacetate. L-Aspartate + 2-Oxoglutarate <=> Oxaloacetate + L-Glutamate (R00355, EC 2.6.1.1). Catalysed by aspartate aminotransferase: aspC_2.
L-Aspartate => L-Asparagine. ATP + L-Aspartate + Ammonia <=> AMP + Diphosphate + L-Asparagine (R00483, EC 6.3.1.1). Catalysed by aspartate--ammonia ligase: asnA (NCTC6933_00050).
L-Glutamate => L-Glutamine. ATP + L-Glutamate + Ammonia <=> ADP + Orthophosphate + L-Glutamine (R00253, EC 6.3.1.2). Catalysed by glutamine synthetase: glnA (NCTC6933_00342).
L-Glutamine => L-Glutamate. 2 L-Glutamate + NADP+ <=> L-Glutamine + 2-Oxoglutarate + NADPH + H+ (R00114, EC 1.4.1.13). Catalysed by glutamate synthase (NADPH) small chain: gltD (NCTC6933_03311).
L-Threonine <=> Glycine. L-Threonine <=> Glycine + Acetaldehyde (R00751, EC 4.1.2.48). Catalysed by threonine aldolase: ltaE (NCTC6933_01936), ltaA (NCTC6933_03362).
Glycine <=> L-Serine. 5,10-Methylenetetrahydrofolate + Glycine + H2O <=> Tetrahydrofolate + L-Serine (R00945, EC 2.1.2.1). Catalysed by glycine hydroxymethyltransferase: glyA (NCTC6933_02522).
L-Serine => Pyruvate. L-Serine <=> Pyruvate + Ammonia (R00220, EC 4.3.1.17, 4.3.1.19). Catalysed by L-serine dehydratase: sdaB (NCTC6933_01257), sdaA (NCTC6933_02076); threonine dehydratase: ilvA.
2-Oxoglutarate <=> L-Glutamate. L-Alanine + 2-Oxoglutarate <=> Pyruvate + L-Glutamate (R00258, EC 2.6.1.2). Catalysed by alanine-synthesizing transaminase: NCTC6933_02342.
(S)-1-Pyrroline-5-carboxylate => L-Proline. L-Proline + NAD+ <=> (S)-1-Pyrroline-5-carboxylate + NADH + H+ (R01248, EC 1.5.1.2). Catalysed by pyrroline-5-carboxylate reductase: proC.
O-Phospho-L-serine => L-Cysteine. O-Phospho-L-serine + Hydrogen sulfide <=> L-Cysteine + Orthophosphate (R07274, EC 2.5.1.47). Catalysed by cysteine synthase: cysK.
O-Acetyl-L-serine => S-Sulfo-L-cysteine. O-Acetyl-L-serine + Thiosulfate <=> S-Sulfo-L-cysteine + Acetate (R03132, EC 2.5.1.144). Catalysed by S-sulfo-L-cysteine synthase (O-acetyl-L-serine-dependent): cysM (NCTC6933_02487).
L-Histidinol => L-Histidine. L-Histidinol + 2 NAD+ + H2O <=> L-Histidine + 2 NADH + 2 H+ (R01158, EC 1.1.1.23). Catalysed by histidinol dehydrogenase: hisD.
L-Leucine <=> 4-Methyl-2-oxopentanoate. L-Leucine + 2-Oxoglutarate <=> 4-Methyl-2-oxopentanoate + L-Glutamate (R01090, EC 2.6.1.42). Catalysed by branched-chain amino acid aminotransferase: ilvE.

Modules complete in this genome
Lysine biosynthesis, DAP dehydrogenase pathway, aspartate => lysine (M00526)
Valine/isoleucine biosynthesis, pyruvate => valine / 2-oxobutanoate => isoleucine (M00019)
Serine biosynthesis, glycerate-3P => serine (M00020)
Cysteine biosynthesis, serine => cysteine (M00021)
Shikimate pathway, phosphoenolpyruvate + erythrose-4P => chorismate (M00022)
Tryptophan biosynthesis, chorismate => tryptophan (M00023)
Phenylalanine biosynthesis, chorismate => phenylpyruvate => phenylalanine (M00024)
Tyrosine biosynthesis, chorismate => HPP => tyrosine (M00025)
Histidine biosynthesis, PRPP => histidine (M00026)
Ornithine biosynthesis, glutamate => ornithine (M00028)
Citrate cycle, first carbon oxidation, oxaloacetate => 2-oxoglutarate (M00010)
Glycolysis, core module involving three-carbon compounds (M00002)
PRPP biosynthesis, ribose-5P => PRPP (M00005)
Pentose phosphate pathway, non-oxidative phase, fructose-6P => ribose-5P (M00007)
Proline biosynthesis, glutamate => proline (M00015)
Lysine biosynthesis, succinyl-DAP pathway, aspartate => lysine (M00016)
Methionine biosynthesis, aspartate => homoserine => methionine (M00017)
Threonine biosynthesis, aspartate => homoserine => threonine (M00018)
Isoleucine biosynthesis, threonine => 2-oxobutanoate => isoleucine (M00570)
Leucine biosynthesis, 2-oxoisovalerate => 2-oxoisocaproate (M00432)
Arginine biosynthesis, ornithine => arginine (M00844)
